Cardiolipin Biosynthesis CL(12:0/i-12:0/15:0/19:0) (SMP0192687)

Organism: Homo sapiens
Category: Metabolite Pathway / Metabolic

Reactions among these elements:
1. Dihydroxyacetone phosphate + NADH => Glycerol 3-phosphate + NAD; catalysed by Glycerol-3-phosphate dehydrogenase [NAD(+)], cytoplasmic (GPD1)
2. Lauroyl-CoA + Glycerol 3-phosphate => Coenzyme A + LysoPA(12:0/0:0); catalysed by Glycerol-3-phosphate acyltransferase (GPAM), glycerol-3-phosphate acyltransferase

Proteins:
Glycerol-3-phosphate dehydrogenase [NAD(+)], cytoplasmic (GPD1, P21695); 1-Acyl-sn-glycerol-3-phosphate acyltransferase epsilon (AGPAT5, Q9NUQ2); Phosphatidate cytidylyltransferase 2 (CDS2, O95674); CDP-diacylglycerol--glycerol-3-phosphate 3-phosphatidyltransferase, mitochondrial (PGS1, Q32NB8); Phosphatidylglycerophosphatase and protein-tyrosine phosphatase 1 (PTPMT1, Q8WUK0); Cardiolipin synthase (CRLS1, Q9UJA2); Glycerol-3-phosphate acyltransferase

Genes in the diagram:
GPAM

Metabolites:
Coenzyme A; Cytidine monophosphate; Cytidine triphosphate; Dihydroxyacetone phosphate; Glycerol 3-phosphate; Hydrogen Ion; Isododecanoyl-CoA; Lauroyl-CoA; LysoPA(12:0/0:0); NAD; NADH; PG(16:0/16:0); Phosphate; Pyrophosphate; Water

Description:
Cardiolipin (CL) is an important component of the inner mitochondrial membrane where it constitutes about 20% of the total lipid composition. It is essential for the optimal function of numerous enzymes that are involved in mitochondrial energy metabolism (Wikipedia). Cardiolipin biosynthesis occurs mainly in the mitochondria, but there also exists an alternative synthesis route for CDP-diacylglycerol that takes place in the endoplasmic reticulum. This second route may supplement this pathway. All membrane-localized enzymes are coloured dark green in the image. First, dihydroxyacetone phosphate (or glycerone phosphate) from glycolysis is used by the cytosolic enzyme glycerol-3-phosphate dehydrogenase [NAD(+)] to synthesize sn-glycerol 3-phosphate. Second, the mitochondrial outer membrane enzyme glycerol-3-phosphate acyltransferase esterifies an acyl-group to the sn-1 position of sn-glycerol 3-phosphate to form 1-acyl-sn-glycerol 3-phosphate (lysophosphatidic acid or LPA). Third, the enzyme 1-acyl-sn-glycerol-3-phosphate acyltransferase converts LPA into phosphatidic acid (PA or 1,2-diacyl-sn-glycerol 3-phosphate) by esterifying an acyl-group to the sn-2 position of the glycerol backbone. PA is then transferred to the inner mitochondrial membrane to continue cardiolipin synthesis. Fourth, magnesium-dependent phosphatidate cytidylyltransferase catalyzes the conversion of PA into CDP-diacylglycerol. Fifth, CDP-diacylglycerol--glycerol-3-phosphate 3-phosphatidyltransferase synthesizes phosphatidylglycerophosphate (PGP). Sixth, phosphatidylglycerophosphatase and protein-tyrosine phosphatase dephosphorylates PGP to form phosphatidylglycerol (PG). Last, cardiolipin synthase catalyzes the synthesis of cardiolipin by transferring a phosphatidyl group from a second CDP-diacylglycerol to PG. It requires a divalent metal cation cofactor.

References:
PMID 16678169, PMID 21173190, PMID 22409430, PMID 16460752, PMID 24549054, PMID 7772607, PMID 14702039, PMID 17974005